One subsystem of AGORA2 Klebsiella pneumoniae subsp pneumoniae KPNIH14, a genome-scale metabolic model of Klebsiella pneumoniae subsp pneumoniae KPNIH14, version 2.01: 26 reactions and 35 genes.
Reactions are grouped by the subsystem they have in other AGORA2 strains.

1. 1,4-beta-D-Glucan glucohydrolase, EC 3.2.1.21
   cellobiose + Water => 2 D-glucose  (cytoplasm)
   Genes: WP_002912825.1 or WP_004151964.1 or KPNIH14_RS20340 or KPNIH14_RS23425 or KPNIH14_RS24990 or KPNIH14_RS0128850

2. beta-glucosidase (methyl-alpha-D-glucoside), EC 3.2.1.21
   Water + alpha-Methyl-D-glucoside <=> D-glucose + methanol  (cytoplasm)
   Genes: KPNIH14_RS23425 or WP_002912825.1 or WP_004151964.1 or KPNIH14_RS20340 or KPNIH14_RS24990

3. beta-glucosidase, EC 3.2.1.21
   Water + beta-Methylglucoside <=> D-glucose + methanol  (cytoplasm)
   Genes: KPNIH14_RS23425 or WP_002912825.1 or WP_004151964.1 or KPNIH14_RS20340 or KPNIH14_RS24990

4. Sucrose:sucrose 1F-beta-D-fructosyltransferase
   2 Sucrose <=> 1F-beta-D-Fructosylsucrose + D-glucose  (cytoplasm)
   Genes: KPNIH14_RS05470 or WP_002898217.1

5. beta-glucoside kinase, cellobiose kinase
   ATP + cellobiose => 6-Phospho-beta-D-glucosyl-(1,4)-D-glucose + ADP + proton  (cytoplasm)
   Genes: KPNIH14_RS11815 or WP_004150819.1

6. beta-fructofuranosidase, EC 3.2.1.26
   Water + Sucrose 6-phosphate => D-Fructose + D-Glucose 6-phosphate  (cytoplasm)

7. alpha,alpha-trehalose-phosphate synthase (UDP-forming), EC 2.4.1.15
   D-Glucose 6-phosphate + UDPglucose => proton + alpha,alpha-Trehalose 6-phosphate + UDP  (cytoplasm)
   Genes: KPNIH14_RS21195

8. trehalose-6-phosphate hydrolase, EC 3.2.1.93
   Water + alpha,alpha-Trehalose 6-phosphate => D-Glucose 6-phosphate + D-glucose  (cytoplasm)
   Genes: KPNIH14_RS12770

9. trehalose-phosphatase, EC 3.1.3.12
   Water + alpha,alpha-Trehalose 6-phosphate => hydrogenphosphate + Trehalose  (cytoplasm)
   Genes: KPNIH14_RS21200

10. maltose trehalose isomerase, EC 5.4.99.16
   Trehalose <=> Maltose  (cytoplasm)
   Genes: KPNIH14_RS22820

11. Amylomaltase (maltotriose), EC 2.4.1.25
   Maltose + maltotriose => D-glucose + Maltotetraose  (cytoplasm)
   Genes: KPNIH14_RS16735

12. Amylomaltase (maltotetraose), EC 2.4.1.25
   Maltose + Maltotetraose => D-glucose + maltopentaose  (cytoplasm)
   Genes: KPNIH14_RS16735

13. Amylomaltase (maltopentaose), EC 2.4.1.25
   Maltose + maltopentaose => D-glucose + Maltohexaose  (cytoplasm)
   Genes: KPNIH14_RS16735

14. Amylomaltase (maltohexaose), EC 2.4.1.25
   Maltose + Maltohexaose => D-glucose + maltoheptaose  (cytoplasm)
   Genes: KPNIH14_RS16735

15. Maltodextrin phosphorylase (maltoheptaose), EC 2.4.1.1
   maltoheptaose + hydrogenphosphate <=> D-Glucose 1-phosphate + Maltohexaose  (cytoplasm)
   Genes: WP_004151407.1 or KPNIH14_RS16730

16. 3 phospho D glyceroyl phosphate alpha D glucose 1 phosphate 6 phosphotransferase
   3-Phospho-D-glyceroyl phosphate + D-Glucose 1-phosphate => 3-Phospho-D-glycerate + Alpha-D-Glucose 1,6-bisphosphate  (cytoplasm)
   Genes: KPNIH14_RS10700 or KPNIH14_RS10850

17. D Glucose 1 phosphate D glucose 1 phosphate 6 phosphotransferase irreversible
   2 D-Glucose 1-phosphate + proton => Alpha-D-Glucose 1,6-bisphosphate + D-glucose  (cytoplasm)
   Genes: WP_002921921.1

18. Maltodextrin phosphorylase (maltopentaose), EC 2.4.1.1
   maltopentaose + hydrogenphosphate <=> D-Glucose 1-phosphate + Maltotetraose  (cytoplasm)
   Genes: WP_004151407.1 or KPNIH14_RS16730

19. Maltodextrin phosphorylase (maltohexaose), EC 2.4.1.1
   Maltohexaose + hydrogenphosphate <=> D-Glucose 1-phosphate + maltopentaose  (cytoplasm)
   Genes: WP_004151407.1 or KPNIH14_RS16730

20. Alpha-Glucosidase, EC 3.2.1.20
   Water + Maltose => 2 D-glucose  (cytoplasm)
   Genes: KPNIH14_RS09465 or WP_002895882.1 or WP_002890351.1 or KPNIH14_RS26225

21. maltose O-acetyltransferase, EC 2.3.1.79
   Acetyl-CoA + Maltose <=> Acetyl-maltose + Coenzyme A  (cytoplasm)
   Genes: WP_002892030.1 or KPNIH14_RS26685

22. Alpha, Alpha-Trehalase, EC 3.2.1.28
   Water + Trehalose => 2 D-glucose  (cytoplasm)
   Genes: KPNIH14_RS20755 or KPNIH14_RS16330

23. glycogen synthase (ADPGlc), EC 2.4.1.21
   ADP alpha-D-glucoside(2-) => ADP + Glycogen + proton  (cytoplasm)
   Genes: KPNIH14_RS16685

24. glycogen phosphorylase
   Glycogen + hydrogenphosphate => D-Glucose 1-phosphate  (cytoplasm)
   Genes: KPNIH14_RS16730 or WP_004151407.1 or WP_002920561.1 or KPNIH14_RS16690

25. maltose-6-phosphate hydrolase, EC 3.2.1.122
   Water + Maltose 6-phosphate => D-Glucose 6-phosphate + D-glucose  (cytoplasm)
   Genes: KPNIH14_RS04550 or KPNIH14_RS14890 or KPNIH14_RS07840

26. UDPglucose Pyrophosphohydrolase, EC 3.6.1.45, 3.6.1.8, 3.6.1.9
   Water + UDPglucose => D-Glucose 1-phosphate + 2 proton + UMP  (cytoplasm)
   Genes: KPNIH14_RS26785

Subsystem: Starch and sucrose metabolism